# Amino sugar and nucleotide sugar metabolism - Thermotoga sp. 2812B
KEGG pathway thq00520
Organism: Thermotoga sp. 2812B (Prokaryotes > Bacteria > Thermotogota > Thermotoga)
The steps and any description are KEGG's general ones. This genome's genes are matched to them by orthology.
Class: Metabolism > Glycan biosynthesis and metabolism

[UDP-MurNAc biosynthesis, Fru-6P => UDP-MurNAc (module M00995, complete in this genome)]
1) D-Fructose 6-phosphate => D-Glucosamine 6-phosphate. L-Glutamine + D-Fructose 6-phosphate <=> L-Glutamate + D-Glucosamine 6-phosphate (R00768, EC 2.6.1.16). Catalysed by glutamine---fructose-6-phosphate transaminase (isomerizing): T2812B_04060, T2812B_00585.
2) D-Glucosamine 6-phosphate <=> alpha-D-Glucosamine 1-phosphate. alpha-D-Glucosamine 1-phosphate <=> D-Glucosamine 6-phosphate (R02060, EC 5.4.2.10). Catalysed by phosphoglucosamine mutase: glmM (T2812B_03880).
3) alpha-D-Glucosamine 1-phosphate => N-Acetyl-alpha-D-glucosamine 1-phosphate. Acetyl-CoA + alpha-D-Glucosamine 1-phosphate <=> CoA + N-Acetyl-alpha-D-glucosamine 1-phosphate (R05332, EC 2.3.1.157). Catalysed by bifunctional UDP-N-acetylglucosamine pyrophosphorylase / glucosamine-1-phosphate N-acetyltransferase: glmU (T2812B_06485).
4) N-Acetyl-alpha-D-glucosamine 1-phosphate => UDP-N-acetyl-alpha-D-glucosamine. UTP + N-Acetyl-alpha-D-glucosamine 1-phosphate <=> Diphosphate + UDP-N-acetyl-alpha-D-glucosamine (R00416, EC 2.7.7.23). Catalysed by bifunctional UDP-N-acetylglucosamine pyrophosphorylase / glucosamine-1-phosphate N-acetyltransferase: glmU.
5) UDP-N-acetyl-alpha-D-glucosamine => UDP-N-acetyl-3-(1-carboxyvinyl)-D-glucosamine. Phosphoenolpyruvate + UDP-N-acetyl-alpha-D-glucosamine <=> UDP-N-acetyl-3-(1-carboxyvinyl)-D-glucosamine + Orthophosphate (R00660, EC 2.5.1.7). Catalysed by UDP-N-acetylglucosamine 1-carboxyvinyltransferase: T2812B_04255.
6) UDP-N-acetyl-3-(1-carboxyvinyl)-D-glucosamine => UDP-N-acetylmuramate. UDP-N-acetylmuramate + NAD+ <=> UDP-N-acetyl-3-(1-carboxyvinyl)-D-glucosamine + NADH + H+ (R03191, EC 1.3.1.98). Catalysed by UDP-N-acetylmuramate dehydrogenase: murB (T2812B_05580). Alternatively: UDP-N-acetylmuramate + NADP+ <=> UDP-N-acetyl-3-(1-carboxyvinyl)-D-glucosamine + NADPH + H+ (R03192, EC 1.3.1.98). Catalysed by UDP-N-acetylmuramate dehydrogenase: murB.

[GDP-Man biosynthesis, Fru-6P => GDP-Man (module M01000, complete in this genome)]
1) D-Fructose 6-phosphate <=> D-Mannose 6-phosphate. D-Mannose 6-phosphate <=> D-Fructose 6-phosphate (R00772, EC 5.3.1.8). Catalysed by mannose-6-phosphate isomerase: T2812B_00975.
2) D-Mannose 6-phosphate <=> D-Mannose 1-phosphate (R01818, EC 5.4.2.8). Catalysed by phosphomannomutase: T2812B_00795.
3) D-Mannose 1-phosphate <=> GDP-mannose. GTP + D-Mannose 1-phosphate <=> Diphosphate + GDP-mannose (R00885, EC 2.7.7.13). Catalysed by mannose-1-phosphate guanylyltransferase: T2812B_08870.

[UDP-Gal biosynthesis, Gal => UDP-Gal (module M00554, complete in this genome)]
1) alpha-D-Galactose => alpha-D-Galactose 1-phosphate. ATP + alpha-D-Galactose <=> ADP + alpha-D-Galactose 1-phosphate (R01092, EC 2.7.1.6). Catalysed by galactokinase: T2812B_08055.
2) alpha-D-Galactose 1-phosphate <=> UDP-alpha-D-galactose. UDP-glucose + alpha-D-Galactose 1-phosphate <=> D-Glucose 1-phosphate + UDP-alpha-D-galactose (R00955, EC 2.7.7.12). Catalysed by UDPglucose--hexose-1-phosphate uridylyltransferase: T2812B_00160, T2812B_08050.

[Further reactions]
alpha-D-Glucose => alpha-D-Glucose 6-phosphate. ATP + alpha-D-Glucose <=> ADP + alpha-D-Glucose 6-phosphate (R01786, EC 2.7.1.2). Catalysed by glucokinase: T2812B_06835.
UDP-glucose <=> UDP-alpha-D-galactose (R00291, EC 5.1.3.2). Catalysed by UDP-glucose 4-epimerase: T2812B_02150.
UDP-N-acetyl-alpha-D-glucosamine <=> UDP-N-acetyl-D-mannosamine (R00420, EC 5.1.3.14). Catalysed by UDP-N-acetylglucosamine 2-epimerase (non-hydrolysing): T2812B_08865.
N-Acetyl-D-glucosamine 6-phosphate => D-Glucosamine 6-phosphate. N-Acetyl-D-glucosamine 6-phosphate + H2O <=> D-Glucosamine 6-phosphate + Acetate (R02059, EC 3.5.1.25). Catalysed by N-acetylglucosamine-6-phosphate deacetylase: T2812B_00580.
Chitobiose => N-Acetyl-D-glucosamine. Chitobiose + H2O <=> 2 N-Acetyl-D-glucosamine (R00022, EC 3.2.1.52). Catalysed by beta-N-acetylhexosaminidase: T2812B_00605.
alpha-D-Glucose 6-phosphate <=> beta-D-Fructose 6-phosphate (R02740, EC 5.3.1.9). Catalysed by glucose-6-phosphate isomerase: T2812B_07215.
alpha-D-Glucose 6-phosphate <=> D-Fructose 6-phosphate (R13199, EC 5.3.1.9). Catalysed by glucose-6-phosphate isomerase: T2812B_07215.
D-Glucose 1-phosphate <=> ADP-glucose. ATP + D-Glucose 1-phosphate <=> Diphosphate + ADP-glucose (R00948, EC 2.7.7.27). Catalysed by glucose-1-phosphate adenylyltransferase: glgC (T2812B_03600), T2812B_03605.
Arabinan => L-Arabinose. Arabinan + H2O <=> Arabinan + L-Arabinose (R01762, EC 3.2.1.55). Catalysed by alpha-L-arabinofuranosidase: T2812B_03370.
D-Fructose => D-Fructose 6-phosphate. ATP + D-Fructose <=> ADP + D-Fructose 6-phosphate (R00760, EC 2.7.1.4). Catalysed by fructokinase: T2812B_03250.

[Other genes on the map]
T2812B_01755: nucleotide sugar dehydrogenase [K13015; EC 1.1.1.136]
T2812B_01745: lipopolysaccharide biosynthesis protein BplA [K13020; EC 1.1.1.335]
T2812B_01620: lipopolysaccharide biosynthesis protein [K13019; EC 5.1.3.23]
T2812B_01810: lipopolysaccharide biosynthesis protein [K13010; EC 2.6.1.102]

[Modules complete in this genome]
UDP-Gal biosynthesis, Gal => UDP-Gal (M00554)
UDP-GlcNAc biosynthesis, prokaryotes, Fru-6P => UDP-GlcNAc (M00909)
UDP-MurNAc biosynthesis, Fru-6P => UDP-MurNAc (M00995)
GDP-Man biosynthesis, Fru-6P => GDP-Man (M01000)
